Exchange and demand reactions in Erysipelotrichaceae bacterium NK3D112
Subsystem of 877415.0 (lanl/friendlyNets), a genome-scale metabolic model of Erysipelotrichaceae bacterium NK3D112. It holds 93 reactions.

Boundary reactions, extracellular space, both ways: Galactose; L-methionine R-oxide; Pb; L-alanylglycine; ala-L-Thr-L; ala-L-glu-L; Salicin; Cd2+; Cbl; GLUM; D-Fructose; Glycerol-3-phosphate; Cu2+; L-Leucine; D-Mannitol; Cys-Gly; Maltose; H+; K+; Nicotinamide ribonucleotide; Gly-Met; Phosphate; L-Methionine; Zn2+; ala-L-asp-L; Sucrose; Dulcose; Gly-Phe; Spermidine; D-Methionine; N-Acetyl-D-glucosamine; Gly-Cys; Ursin; Putrescine; Gly-Gln; Riboflavin; Amylotriose; Sorbitol; Vitamin B12r; D-Mannose; Fe2+; Gly-Tyr; Co2+; L-Methionine S-oxide; Hg2+; Ala-Leu; gly-asp-L; D-Glucose; Na+; TRHL; gly-pro-L; Mg; Maltohexaose; Gly-Leu; L-Isoleucine; L-Ascorbate; Vitamin B12; gly-glu-L; Ala-Gln; Uracil; met-L-ala-L; L-Valine; gly-asn-L; Ala-His; CELB; Calomide; Ala-Ala; psicoselysine; fructoselysine; H2O; fe3; CO2.

Boundary reactions, cytosol, leaves the system: Biomass; glycogen(n-1); S-Adenosyl-4-methylthio-2-oxobutanoate.

Boundary reactions, extracellular space, enters the system: Thiamin; Mn2+; Deoxyadenosine; Folate; Chorismate; L-Tryptophan; Adenosine; meso-2,6-Diaminopimelate; Ca2+; CoA; 8-Amino-7-oxononanoate; Heme; Cl-; L-Arginine; Deoxyinosine; 1,2-Diacyl-sn-glycerol dioctadecanoyl.

Boundary reactions, extracellular space, leaves the system: 7-8-Diaminononanoate; 2-Oxobutyrate.